KBase model GCF_000025645.1: Oxidative Phosphorylation
Organism: Thermoanaerobacter thermocopriae
4 reactions and 2 genes.
The model file names no subsystems; reactions are grouped by the subsystem or pathway that their identifiers have in BiGG, VMH, KEGG or MetaCyc, so a group may be only a fragment of its pathway.

1. lactate oxidation (rxn08792_c0), EC 1.1.2.3
   L-Lactate + Ubiquinone-8 → Pyruvate + Ubiquinol-8  (cytosol)
   Genes: THIT_RS01210

2. NADH dehydrogenase (menaquinone-8 & 2 protons) (rxn10123_c0), EC 1.6.5.3
   NADH [cytosol] + 3 H+ [cytosol] + Menaquinone 8 [cytosol] → NAD [cytosol] + 2 H+ [extracellular space] + Menaquinol 8 [cytosol]
   Genes: THIT_RS08370

3. NADH dehydrogenase (demethylmenaquinone-8 & 2.8 protons) (rxn10124_c0), EC 1.6.5.3
   NADH [cytosol] + 3.8 H+ [cytosol] + 2-Demethylmenaquinone 8 [cytosol] ⇌ NAD [cytosol] + 2.8 H+ [extracellular space] + 2-Demethylmenaquinol 8 [cytosol]
   Genes: THIT_RS08370

4. L-Lactate dehydrogenase (menaquinone) (rxn08793_c0), EC 1.1.2.3
   L-Lactate + Menaquinone 8 → Pyruvate + Menaquinol 8  (cytosol)
   Genes: THIT_RS01210